One subsystem of Path2Models BMID000000142501, a genome-scale metabolic model of Chlamydia trachomatis serovar G (strain G/11074): 26 reactions and 42 genes.
The model assigns no subsystems; reactions are grouped by the KEGG pathway of their KEGG reaction, so a group may be only a fragment of its pathway. Arrows are two-way because the pipeline did not curate directions.

1. 10-Formyltetrahydrofolate:L-methionyl-tRNA N-formyltransferase, EC 2.1.2.9
   (6S)-5,6,7,8-tetrahydrofolate + N-formylmethionyl-tRNA(fMet) ⇌ 10-formyltetrahydrofolate(2-) + Met-tRNA(Met)  (intracellular)
   Genes: G11074_02785

2. L-Methionine:tRNAMet ligase (AMP-forming), EC 6.1.1.10
   H(+) + diphosphate(3-) + AMP + Met-tRNA(Met) ⇌ ATP + L-methionine zwitterion + tRNA(Met)  (intracellular)
   Genes: G11074_00170 or MetaCyc_GJU4_33_MONOMER

3. L-Cysteine:tRNA(Cys) ligase (AMP-forming), EC 6.1.1.16
   H(+) + ATP + L-cysteine zwitterion + tRNA(Cys) ⇌ diphosphate(3-) + AMP + L-cysteinyl-tRNA(Cys)  (intracellular)
   Genes: G11074_04140 or MetaCyc_GJU4_831_MONOMER

4. L-glutamate:tRNA(Glu) ligase (AMP-forming), EC 6.1.1.17, 6.1.1.24
   ATP + L-glutamate + tRNA(Glu) ⇌ diphosphate(3-) + AMP + L-glutamyl-tRNA(Glu)  (intracellular)
   Genes: G11074_02320 or MetaCyc_GJU4_472_MONOMER

5. Glu-tRNA(Gln):L-glutamine amido-ligase(ADP-forming), EC 6.3.5.7
   H2O + ATP + L-glutamine zwitterion + L-glutamyl-tRNA(Glu) ⇌ 2 H(+) + ADP + L-glutamate + Gln-tRNA(Gln) + phosphate  (intracellular)
   Genes: G11074_00015 or G11074_00020 or G11074_00025 or MetaCyc_GJU4_3_MONOMER

6. L-Glutamine:tRNA(Gln) ligase (AMP-forming), EC 6.1.1.18
   H(+) + diphosphate(3-) + AMP + Gln-tRNA(Gln) ⇌ ATP + L-glutamine zwitterion + tRNA(Gln)  (intracellular)

7. Asp-tRNA(Asn):L-glutamine amido-ligase (ADP-forming), EC 6.3.5.6
   H2O + ATP + L-glutamine zwitterion + L-aspartyl-tRNA(Asn) ⇌ 2 H(+) + ADP + L-glutamate + Asn-tRNA(Asn) + phosphate  (intracellular)
   Genes: G11074_00015 or G11074_00020 or G11074_00025 or MetaCyc_GJU4_3_MONOMER

8. L-Asparagine:tRNA(Asn) ligase (AMP-forming), EC 6.1.1.22
   H(+) + diphosphate(3-) + AMP + Asn-tRNA(Asn) ⇌ L-asparagine zwitterion + ATP + tRNA(Asn)  (intracellular)

9. L-Aspartate:tRNAAsp ligase (AMP-forming), EC 6.1.1.-, 6.1.1.23
   ATP + L-aspartate(1-) + tRNA(Asn) ⇌ diphosphate(3-) + AMP + L-aspartyl-tRNA(Asn)  (intracellular)

10. L-Aspartate:tRNA(Asp) ligase (AMP-forming), EC 6.1.1.12, 6.1.1.23
   ATP + L-aspartate(1-) + tRNA(Asp) ⇌ diphosphate(3-) + AMP + L-aspartyl-tRNA(Asn)  (intracellular)
   Genes: G11074_02845 or MetaCyc_GJU4_573_MONOMER

11. L-Isoleucine:tRNA(Ile) ligase (AMP-forming), EC 6.1.1.5
   H(+) + diphosphate(3-) + AMP + L-isoleucyl-tRNA(Ile) ⇌ L-isoleucine zwitterion + ATP + tRNA(Ile)  (intracellular)
   Genes: G11074_00105

12. L-Histidine:tRNA(His) ligase (AMP-forming), EC 6.1.1.21
   H(+) + diphosphate(3-) + AMP + L-histidyl-tRNA(His) ⇌ L-histidine zwitterion + ATP + tRNA(His)  (intracellular)
   Genes: G11074_02850 or MetaCyc_GJU4_574_MONOMER

13. L-Phenylalanine:tRNA(Ala) ligase (AMP-forming), EC 6.1.1.20
   H(+) + diphosphate(3-) + AMP + L-phenylalanyl-tRNA(Phe) ⇌ ATP + tRNA(Phe) + L-phenylalanine  (intracellular)
   Genes: G11074_02490 or G11074_04440 or MetaCyc_GJU4_505_MONOMER or MetaCyc_GJU4_890_MONOMER

14. L-Arginine:tRNA(Arg) ligase (AMP-forming), EC 6.1.1.19
   2 H(+) + diphosphate(3-) + AMP + Arg-tRNA(Arg) ⇌ ATP + L-argininium(1+) + tRNA(Arg)  (intracellular)
   Genes: G11074_02375 or MetaCyc_GJU4_481_MONOMER

15. glycine:tRNA(Gly) ligase (AMP-forming), EC 6.1.1.14
   H(+) + diphosphate(3-) + AMP + glycyl-tRNA(Gly) ⇌ glycine + ATP + tRNA(Gly)  (intracellular)
   Genes: G11074_04210 or MetaCyc_GJU4_846_MONOMER

16. L-Serine:tRNA(Ser) ligase (AMP-forming), EC 6.1.1.11
   H(+) + diphosphate(3-) + AMP + L-seryl-tRNA(Ser) ⇌ ATP + L-serine + tRNA(Ser)  (intracellular)
   Genes: G11074_03855 or MetaCyc_GJU4_770_MONOMER

17. L-serine:tRNASec ligase (AMP-forming), EC 6.1.1.11
   H(+) + ATP + L-serine + tRNA(Sec) ⇌ diphosphate(3-) + AMP + L-seryl-tRNA(Sec)  (intracellular)
   Genes: G11074_03855 or MetaCyc_GJU4_770_MONOMER

18. L-Valine:tRNAVal ligase (AMP-forming), EC 6.1.1.9
   H(+) + diphosphate(3-) + AMP + L-valyl-tRNA(Val) ⇌ L-valine zwitterion + ATP + tRNA(Val)  (intracellular)
   Genes: G11074_01545 or MetaCyc_GJU4_316_MONOMER

19. L-Alanine:tRNA(Ala) ligase (AMP-forming), EC 6.1.1.7
   H(+) + diphosphate(3-) + AMP + Ala-tRNA(Ala) ⇌ ATP + L-alanine zwitterion + tRNA(Ala)  (intracellular)
   Genes: G11074_03960 or MetaCyc_GJU4_794_MONOMER

20. L-Lysine:tRNALys ligase (AMP-forming), EC 6.1.1.6
   H(+) + ATP + L-lysinium(1+) + MNXM95609 ⇌ diphosphate(3-) + AMP + L-lysyl-tRNA(Lys)  (intracellular)
   Genes: G11074_04135 or MetaCyc_GJU4_830_MONOMER

21. L-Leucine:tRNA(Leu) ligase (AMP-forming), EC 6.1.1.4
   H(+) + diphosphate(3-) + AMP + Leu-tRNA(Leu) ⇌ L-leucine zwitterion + ATP + tRNA(Leu)  (intracellular)
   Genes: G11074_01075 or MetaCyc_GJU4_220_MONOMER

22. L-Threonine:tRNA(Thr) ligase (AMP-forming), EC 6.1.1.3
   H(+) + diphosphate(3-) + AMP + L-threonyl-tRNA(Thr) ⇌ L-threonine zwitterion + ATP + tRNA(Thr)  (intracellular)
   Genes: G11074_03050 or MetaCyc_GJU4_612_MONOMER

23. L-Tryptophan -tRNA(Trp) ligase (AMP-forming), EC 6.1.1.2
   H(+) + diphosphate(3-) + AMP + L-tryptophyl-tRNA(Trp) ⇌ ATP + tRNA(Trp) + L-tryptophan zwitterion  (intracellular)
   Genes: G11074_03070 or MetaCyc_GJU4_616_MONOMER

24. L-Tyrosine:tRNA(Tyr) ligase (AMP-forming), EC 6.1.1.1
   H(+) + diphosphate(3-) + AMP + L-tyrosyl-tRNA(Tyr) ⇌ ATP + L-tyrosine zwitterion + tRNA(Tyr)  (intracellular)
   Genes: G11074_00325 or MetaCyc_GJU4_66_MONOMER

25. L-proline:tRNA(Pro) ligase (AMP-forming), EC 6.1.1.15
   H(+) + diphosphate(3-) + AMP + L-prolyl-tRNA(Pro) ⇌ L-proline + ATP + tRNA(Pro)  (intracellular)
   Genes: G11074_02030 or MetaCyc_GJU4_415_MONOMER

26. L-Glutamate:tRNA(Gln) ligase (AMP-forming), EC 6.1.1.24
   H(+) + ATP + tRNA(Gln) + L-glutamate ⇌ diphosphate(3-) + AMP + L-glutamyl-tRNA(Glu)  (intracellular)
   Genes: MetaCyc_GJU4_472_MONOMER

Genes: G11074_02785, G11074_02320, MetaCyc_GJU4_472_MONOMER, G11074_00105, G11074_02850, MetaCyc_GJU4_574_MONOMER, G11074_02490, G11074_04440, MetaCyc_GJU4_505_MONOMER, MetaCyc_GJU4_890_MONOMER, G11074_02375, MetaCyc_GJU4_481_MONOMER, G11074_04140, MetaCyc_GJU4_831_MONOMER, G11074_04210, MetaCyc_GJU4_846_MONOMER, G11074_02845, MetaCyc_GJU4_573_MONOMER, G11074_03855, MetaCyc_GJU4_770_MONOMER, G11074_00170, MetaCyc_GJU4_33_MONOMER, G11074_01545, MetaCyc_GJU4_316_MONOMER, G11074_03960, MetaCyc_GJU4_794_MONOMER, G11074_04135, MetaCyc_GJU4_830_MONOMER, G11074_01075, MetaCyc_GJU4_220_MONOMER, G11074_03050, MetaCyc_GJU4_612_MONOMER, G11074_03070, MetaCyc_GJU4_616_MONOMER, G11074_00325, MetaCyc_GJU4_66_MONOMER, G11074_02030, MetaCyc_GJU4_415_MONOMER, G11074_00015, G11074_00020, G11074_00025, MetaCyc_GJU4_3_MONOMER

Subsystem: Aminoacyl-tRNA biosynthesis